One subsystem of Path2Models BMID000000141769, a genome-scale metabolic model of Acetobacter pasteurianus IFO 3283-32: 10 reactions and 7 genes.
The model assigns no subsystems; reactions are grouped by the KEGG pathway of their KEGG reaction, so a group may be only a fragment of its pathway. Arrows are two-way because the pipeline did not curate directions.

- D-fructofuranose 1,6-bisphosphate(4-) ⇌ D-glyceraldehyde 3-phosphate + glycerone phosphate in the intracellular. D-fructose-1,6-bisphosphate D-glyceraldehyde-3-phosphate-lyase (glycerone-phosphate-forming) (EC 4.1.2.13), encoded by APA32_02600. KEGG R01068, R01070.
- glycerone phosphate ⇌ D-glyceraldehyde 3-phosphate in the intracellular. D-glyceraldehyde-3-phosphate aldose-ketose-isomerase (EC 5.3.1.1), encoded by APA32_12250. KEGG R01015.
- D-glyceraldehyde + glycerone phosphate ⇌ D-fructofuranose 1-phosphate(2-) in the intracellular. D-Fructose 1-phosphate D-glyceraldehyde-3-phosphate-lyase (EC 4.1.2.13), encoded by APA32_02600. KEGG R02568.
- H2O + D-fructofuranose 1,6-bisphosphate(4-) ⇌ beta-D-fructofuranose 6-phosphate(2-) + phosphate in the intracellular. D-Fructose-1,6-bisphosphate 1-phosphohydrolase (EC 3.1.3.11), encoded by APA32_21350. KEGG R00762, R04780.
- H(+) + ADP + beta-D-fructofuranose 6-phosphate(2-) ⇌ beta-D-fructofuranose + ATP in the intracellular. ATP:D-fructose 6-phosphotransferase (EC 2.7.1.1, 2.7.1.4), encoded by APA32_14900. KEGG R00760, R00867.
- H(+) + NADH(2-) + beta-D-fructofuranose ⇌ D-mannitol + NAD(+) in the intracellular. D-Mannitol:NAD+ 2-oxidoreductase (EC 1.1.1.11, 1.1.1.67), encoded by APA32_10290. KEGG R00868.
- beta-D-fructofuranose 6-phosphate(2-) ⇌ D-mannopyranose 6-phosphate(2-) in the intracellular. D-mannose-6-phosphate aldose-ketose-isomerase (EC 5.3.1.8), encoded by APA32_06900. KEGG R00772, R01819.
- alpha-D-mannose 1-phosphate(2-) ⇌ D-mannopyranose 6-phosphate(2-) in the intracellular. D-mannose 6-phosphate 1,6-phosphomutase (EC 5.4.2.8), encoded by APA32_11180. KEGG R01818.
- H(+) + D-fructofuranose 1,6-bisphosphate(4-) + ADP ⇌ ATP + beta-D-fructofuranose 6-phosphate(2-) in the intracellular. ATP:D-fructose-6-phosphate 1-phosphotransferase (EC 2.7.1.11), encoded by APA32_21350. KEGG R00756, R04779.
- H(+) + D-fructofuranose 1,6-bisphosphate(4-) + phosphate ⇌ diphosphate(3-) + beta-D-fructofuranose 6-phosphate(2-) in the intracellular. diphosphate:D-fructose-6-phosphate 1-phosphotransferase (EC 2.7.1.90), encoded by APA32_21350. KEGG R00764, R02073.

Genes: APA32_02600, APA32_12250, APA32_21350, APA32_10290, APA32_14900, APA32_06900, APA32_11180

Subsystem: Fructose and mannose metabolism